Pathway: Glycerophospholipid metabolism - Variovorax sp. PAMC28562
KEGG pathway vax00564
Organism: Variovorax sp. PAMC28562 (Prokaryotes > Bacteria > Betaproteobacteria > Variovorax)
Projected from a reference pathway through KEGG orthologs, so not all of it need apply to this organism.
Class: Metabolism > Lipid metabolism

Phosphatidylethanolamine (PE) biosynthesis, PA => PS => PE (module M00093, complete in this genome)
(1) Phosphatidate => CDP-diacylglycerol. CTP + Phosphatidate <=> Diphosphate + CDP-diacylglycerol (R01799, EC 2.7.7.41). Catalysed by phosphatidate cytidylyltransferase: H7F36_09105, H7F36_18755.
(2) CDP-diacylglycerol => Phosphatidylserine. CDP-diacylglycerol + L-Serine <=> CMP + Phosphatidylserine (R01800, EC 2.7.8.8). Catalysed by CDP-diacylglycerol---serine O-phosphatidyltransferase: H7F36_15100, pssA (H7F36_15855).
(3) Phosphatidylserine => Phosphatidylethanolamine. Phosphatidylserine <=> Phosphatidylethanolamine + CO2 (R02055, EC 4.1.1.65). Catalysed by phosphatidylserine decarboxylase: psd (H7F36_12530).

Further reactions
* 1,2-Diacyl-sn-glycerol => Phosphatidate. ATP + 1,2-Diacyl-sn-glycerol <=> ADP + Phosphatidate (R02240, EC 2.7.1.107). Catalysed by diacylglycerol kinase (ATP): H7F36_15815.
* Phosphatidylcholine => Choline phosphate + 1,2-Diacyl-sn-glycerol. Phosphatidylcholine + H2O <=> 1,2-Diacyl-sn-glycerol + Choline phosphate (R01312, EC 3.1.4.3). Catalysed by phospholipase C: H7F36_04220.
* Phosphatidylcholine => 1-Acyl-sn-glycero-3-phosphocholine. Phosphatidylcholine + H2O <=> 1-Acyl-sn-glycero-3-phosphocholine + Fatty acid (R01315, EC 3.1.1.4). Catalysed by phospholipase A1/A2: H7F36_02715.
* Phosphatidylcholine => 2-Acyl-sn-glycero-3-phosphocholine. Phosphatidylcholine + H2O <=> 2-Acyl-sn-glycero-3-phosphocholine + Fatty acid (R01316, EC 3.1.1.32). Catalysed by phospholipase A1/A2: H7F36_02715.
* sn-Glycero-3-phosphocholine => sn-Glycerol 3-phosphate + Choline. sn-Glycero-3-phosphocholine + H2O <=> Choline + sn-Glycerol 3-phosphate (R01030, EC 3.1.4.46). Catalysed by glycerophosphoryl diester phosphodiesterase: H7F36_04210, H7F36_08295, ugpQ (H7F36_10405).
* sn-Glycerol 3-phosphate <=> Glycerone phosphate. sn-Glycerol 3-phosphate + NAD+ <=> Glycerone phosphate + NADH + H+ (R00842, EC 1.1.1.94). Catalysed by glycerol-3-phosphate dehydrogenase (NAD(P)+): H7F36_10585.
* 1-Acyl-sn-glycerol 3-phosphate => Phosphatidate. Phosphatidate + CoA <=> 1-Acyl-sn-glycerol 3-phosphate + Acyl-CoA (R02241, EC 2.3.1.51). Catalysed by 1-acyl-sn-glycerol-3-phosphate acyltransferase: H7F36_01745, H7F36_02365.
* sn-Glycerol 3-phosphate <=> Glycerone phosphate. sn-Glycerol 3-phosphate + NADP+ <=> Glycerone phosphate + NADPH + H+ (R00844, EC 1.1.1.94). Catalysed by glycerol-3-phosphate dehydrogenase (NAD(P)+): H7F36_10585.
* sn-Glycerol 3-phosphate <=> Glycerone phosphate. sn-Glycerol 3-phosphate + FAD <=> Glycerone phosphate + FADH2 (R00848, EC 1.1.5.3). Catalysed by glycerol-3-phosphate dehydrogenase: glpD (H7F36_14430).
* sn-Glycerol 3-phosphate => 1-Acyl-sn-glycerol 3-phosphate. Acyl phosphate + sn-Glycerol 3-phosphate <=> 1-Acyl-sn-glycerol 3-phosphate + Orthophosphate (R12241, EC 2.3.1.275). Catalysed by acyl phosphate:glycerol-3-phosphate acyltransferase: plsY (H7F36_11610).
* Phosphatidylserine => 2-Acyl-sn-glycero-3-phosphoserine. Phosphatidylserine + H2O <=> 2-Acyl-sn-glycero-3-phosphoserine + Fatty acid (R04034, EC 3.1.1.32). Catalysed by phospholipase A1/A2: H7F36_02715.
* Phosphatidylethanolamine => Ethanolamine phosphate + 1,2-Diacyl-sn-glycerol. Phosphatidylethanolamine + H2O <=> 1,2-Diacyl-sn-glycerol + Ethanolamine phosphate (R02052, EC 3.1.4.3). Catalysed by phospholipase C: H7F36_04220.
* Ethanolamine <=> Acetaldehyde. Ethanolamine <=> Acetaldehyde + Ammonia (R00749, EC 4.3.1.7). Catalysed by ethanolamine ammonia-lyase large subunit: H7F36_14950; ethanolamine ammonia-lyase small subunit: eutC (H7F36_14945).
* Phosphatidylethanolamine => 1-Acyl-sn-glycero-3-phosphoethanolamine. Phosphatidylethanolamine + H2O <=> 1-Acyl-sn-glycero-3-phosphoethanolamine + Fatty acid (R02053, EC 3.1.1.4). Catalysed by phospholipase A1/A2: H7F36_02715.
* sn-Glycero-3-phosphoethanolamine => Ethanolamine + sn-Glycerol 3-phosphate. sn-Glycero-3-phosphoethanolamine + H2O <=> Ethanolamine + sn-Glycerol 3-phosphate (R01470, EC 3.1.4.46). Catalysed by glycerophosphoryl diester phosphodiesterase: H7F36_04210, H7F36_08295, ugpQ.
* Phosphatidylethanolamine => 2-Acyl-sn-glycero-3-phosphoethanolamine. Phosphatidylethanolamine + H2O <=> 2-Acyl-sn-glycero-3-phosphoethanolamine + Fatty acid (R02054, EC 3.1.1.32). Catalysed by phospholipase A1/A2: H7F36_02715.
* CDP-diacylglycerol => Phosphatidylglycerophosphate. CDP-diacylglycerol + sn-Glycerol 3-phosphate <=> CMP + Phosphatidylglycerophosphate (R01801, EC 2.7.8.5). Catalysed by CDP-diacylglycerol---glycerol-3-phosphate 3-phosphatidyltransferase: pgsA (H7F36_21170).
* Phosphatidylglycerophosphate => Phosphatidylglycerol. Phosphatidylglycerophosphate + H2O <=> Phosphatidylglycerol + Orthophosphate (R02029, EC 3.1.3.27). Catalysed by phosphatidylglycerophosphatase A: H7F36_03400.
* Phosphatidylglycerol => 1,2-Diacyl-sn-glycerol + 1,2-Diacyl-sn-glycerol. Phosphatidylglycerol + H2O <=> 1,2-Diacyl-sn-glycerol + sn-Glycerol 3-phosphate (R02027, EC 3.1.4.3). Catalysed by phospholipase C: H7F36_04220.
* Phosphatidylglycerol => Cardiolipin. 2 Phosphatidylglycerol <=> Cardiolipin + Glycerol (R07390, EC 2.7.8.-). Catalysed by cardiolipin synthase A/B: clsB (H7F36_05620), H7F36_11230, H7F36_12615, cls (H7F36_18520).
* Phosphatidylglycerol => Cardiolipin. Phosphatidylglycerol + Phosphatidylethanolamine <=> Cardiolipin + Ethanolamine (R11062, EC 2.7.8.-). Catalysed by cardiolipin synthase C: H7F36_02505, H7F36_06125, H7F36_09875, H7F36_15770.

Modules complete in this genome
* Phosphatidylethanolamine (PE) biosynthesis, PA => PS => PE (M00093)
